Pyruvate metabolism in Veillonella dispar
Subsystem of 39778.224 (emmamglass/PATHGENN), a genome-scale metabolic model of Veillonella dispar. It holds 11 reactions and 15 genes.
The model file names no subsystems; reactions are grouped by the subsystem or pathway that their identifiers have in BiGG, VMH, KEGG or MetaCyc, so a group may be only a fragment of its pathway.
The model names genes by KEGG entries, such as vdn:NCTC11831_01482. These are probably homologs, not this organism's own genes.

1. (R)-S-Lactoylglutathione methylglyoxal-lyase (isomerizing) (rxn38132_c), EC 4.4.1.5
   (R)-S-Lactoylglutathione <=> GSH + 2-Oxopropanal  (cytosol)
   Genes: vdn:NCTC11831_01482

2. Glyoxalase Ii (rxn33079_c), EC 3.1.2.6
   H2O + (R)-S-Lactoylglutathione <=> D-Lactate + GSH + H+  (cytosol)
   Genes: dpi:BN4_11624 or haxi:HAALTHF_35130n or vdn:NCTC11831_00665 or vdn:NCTC11831_01129

3. D-Lactate Dehydrogenase (rxn34235_c), EC 1.1.1.28
   NAD + D-Lactate <=> NADH + Pyruvate + H+  (cytosol)
   Genes: ebm:SG0102_13240

4. Pyruvate Formate Lyase (rxn34258_c), EC 2.3.1.54
   CoA + Pyruvate <=> Acetyl-CoA + Formate  (cytosol)
   Genes: vdn:NCTC11831_00241 or vdn:NCTC11831_00242

5. Acetyl-CoA hydrolase (rxn30335_c), EC 3.1.2.1
   H2O + Acetyl-CoA => CoA + Acetate + H+  (cytosol)
   Genes: lby:Lbys_1257

6. Pyruvate:Ubiquinone Oxidoreductase (rxn02253_c), EC 1.2.5.1
   Ferricytochrome b1 + H2O + Pyruvate <=> Ferrocytochrome b1 + CO2 + Acetate + 2 H+  (cytosol)
   Genes: vdn:NCTC11831_00991

7. ATP:pyruvate, water phosphotransferase (rxn33266_c), EC 2.7.9.2
   H2O + ATP + Pyruvate => Phosphate + AMP + Phosphoenolpyruvate + 3 H+  (cytosol)
   Genes: vdn:NCTC11831_00834

8. NTP:pyruvate O2-phosphotransferase (rxn01667_c), EC 2.7.1.40
   NTP + Pyruvate <=> NDP + Phosphoenolpyruvate + H+  (cytosol)
   Genes: vdn:NCTC11831_01515

9. 'malic' enzyme (rxn37872_c), EC 1.1.1.38, 1.1.1.39
   NAD + L-Malate <=> NADH + CO2 + Pyruvate  (cytosol)
   Genes: vdn:NCTC11831_00426

10. Oxaloacetate Carboxy-Lyase (Pyruvate-Forming) (rxn00162_c), EC 1.1.1.38, 1.1.1.40, 4.1.1.112
   Oxaloacetate + H+ => CO2 + Pyruvate  (cytosol)
   Genes: vdn:NCTC11831_00380

11. Acylphosphatase (rxn34196_c), EC 3.6.1.7
   H2O + Acetylphosphate => Phosphate + Acetate + H+  (cytosol)
   Genes: pecq:AD017_30410